Pathway: Pyruvate metabolism - Escherichia coli O145:H28 RM13516 (EHEC)
KEGG pathway ecoh00620
Organism: Escherichia coli O145:H28 RM13516 (EHEC) (Prokaryotes > Bacteria > Enterobacteria > Escherichia)
Derived from the reference map by orthology, which does not show that the pathway is active here.
Class: Metabolism > Carbohydrate metabolism

Pyruvate oxidation, pyruvate => acetyl-CoA (module M00307, complete in this genome):
1. Pyruvate + Thiamin diphosphate => 2-(alpha-Hydroxyethyl)thiamine diphosphate. Pyruvate + Thiamin diphosphate <=> 2-(alpha-Hydroxyethyl)thiamine diphosphate + CO2 (R00014, EC 1.2.4.1). Catalysed by pyruvate dehydrogenase E1 component: aceE (ECRM13516_0119).
2. 2-(alpha-Hydroxyethyl)thiamine diphosphate + Enzyme N6-(lipoyl)lysine <=> [Dihydrolipoyllysine-residue acetyltransferase] S-acetyldihydrolipoyllysine + Thiamin diphosphate (R03270, EC 1.2.4.1). Catalysed by pyruvate dehydrogenase E1 component: aceE.
3. [Dihydrolipoyllysine-residue acetyltransferase] S-acetyldihydrolipoyllysine <=> Acetyl-CoA + Enzyme N6-(dihydrolipoyl)lysine. Acetyl-CoA + Enzyme N6-(dihydrolipoyl)lysine <=> CoA + [Dihydrolipoyllysine-residue acetyltransferase] S-acetyldihydrolipoyllysine (R02569, EC 2.3.1.12). Catalysed by pyruvate dehydrogenase E2 component (dihydrolipoyllysine-residue acetyltransferase): aceF (ECRM13516_0120).
- Alternative to steps 1-3: Pyruvate => Acetyl-CoA. Pyruvate + CoA + NAD+ <=> Acetyl-CoA + CO2 + NADH + H+ (R00209, EC 1.2.1.104). Catalysed by pyruvate dehydrogenase E1 component: aceE; dihydrolipoyl dehydrogenase: lpdA (ECRM13516_0121); pyruvate dehydrogenase E2 component (dihydrolipoyllysine-residue acetyltransferase): aceF. Alternatively: 2 Reduced ferredoxin + Acetyl-CoA + CO2 + 2 H+ <=> 2 Oxidized ferredoxin + Pyruvate + CoA (R01196, EC 1.2.7.1). Catalysed by pyruvate-ferredoxin/flavodoxin oxidoreductase: ydbK (ECRM13516_1742). Alternatively: Pyruvate + CoA + Oxidized flavodoxin <=> Acetyl-CoA + CO2 + Reduced flavodoxin (R10866, EC 1.2.8.1). Catalysed by pyruvate-ferredoxin/flavodoxin oxidoreductase: ydbK.
4. Enzyme N6-(dihydrolipoyl)lysine <=> Enzyme N6-(lipoyl)lysine. Enzyme N6-(dihydrolipoyl)lysine + NAD+ <=> Enzyme N6-(lipoyl)lysine + NADH + H+ (R07618, EC 1.8.1.4). Catalysed by dihydrolipoyl dehydrogenase: lpdA.

Phosphate acetyltransferase-acetate kinase pathway, acetyl-CoA => acetate (module M00579, complete in this genome):
1. Acetyl-CoA <=> Acetyl phosphate. Acetyl-CoA + Orthophosphate <=> CoA + Acetyl phosphate (R00230, EC 2.3.1.8). Catalysed by phosphotransacetylase: eutD (ECRM13516_3135); phosphate acetyltransferase: pta (ECRM13516_2998).
2. Acetyl phosphate <=> Acetate. ATP + Acetate <=> ADP + Acetyl phosphate (R00315, EC 2.7.2.1). Catalysed by acetate kinase: ackA (ECRM13516_2997).

CAM (Crassulacean acid metabolism), dark (module M00168, complete in this genome):
1. Phosphoenolpyruvate + CO2 => Oxaloacetate. Orthophosphate + Oxaloacetate <=> H2O + Phosphoenolpyruvate + CO2 (R00345, EC 4.1.1.31). Catalysed by phosphoenolpyruvate carboxylase: ppc (ECRM13516_4810).
2. Oxaloacetate <=> (S)-Malate. (S)-Malate + NAD+ <=> Oxaloacetate + NADH + H+ (R00342, EC 1.1.1.37). Catalysed by malate dehydrogenase: mdh (ECRM13516_3993).

Further reactions:
- (S)-Malate <=> Pyruvate + CO2. (S)-Malate + NADP+ <=> Pyruvate + CO2 + NADPH + H+ (R00216, EC 1.1.1.40). Catalysed by malate dehydrogenase (oxaloacetate-decarboxylating)(NADP+): ECRM13516_3140.
- Pyruvate <=> Phosphoenolpyruvate. ATP + Pyruvate + H2O <=> AMP + Phosphoenolpyruvate + Orthophosphate (R00199, EC 2.7.9.2). Catalysed by pyruvate, water dikinase: ppsA (ECRM13516_2103).
- Phosphoenolpyruvate => Pyruvate. ATP + Pyruvate <=> ADP + Phosphoenolpyruvate (R00200, EC 2.7.1.40). Catalysed by pyruvate kinase: pykF (ECRM13516_2074), pykA (ECRM13516_2266).
- Acetyl phosphate => Acetate. Acetyl phosphate + H2O <=> Acetate + Orthophosphate (R00317, EC 3.6.1.7). Catalysed by acylphosphatase: ECRM13516_1011.
- Acetyl-CoA + Formate <=> Pyruvate. Acetyl-CoA + Formate <=> CoA + Pyruvate (R00212, EC 2.3.1.54). Catalysed by formate C-acetyltransferase: pflB (ECRM13516_0943), tdcE (ECRM13516_3878).
- Acetate <=> Acetyl adenylate. ATP + Acetate <=> Diphosphate + Acetyl adenylate (R00316, EC 6.2.1.1). Catalysed by acetyl-CoA synthetase: acs (ECRM13516_4946).
- Acetyl adenylate <=> Acetyl-CoA. Acetyl adenylate + CoA <=> AMP + Acetyl-CoA (R00236, EC 6.2.1.1). Catalysed by acetyl-CoA synthetase: acs.
- Acetyl-CoA => Acetoacetyl-CoA. 2 Acetyl-CoA <=> CoA + Acetoacetyl-CoA (R00238, EC 2.3.1.9). Catalysed by acetyl-CoA C-acetyltransferase: ECRM13516_1843, yqeF (ECRM13516_3573).
- Acetyl-CoA => (S)-Malate. (S)-Malate + CoA <=> Acetyl-CoA + H2O + Glyoxylate (R00472, EC 2.3.3.9). Catalysed by malate synthase: glcB (ECRM13516_3739), aceB (ECRM13516_4873).
- (S)-Malate <=> Pyruvate. (S)-Malate + NAD+ <=> Pyruvate + CO2 + NADH + H+ (R00214, EC 1.1.1.38). Catalysed by malate dehydrogenase (oxaloacetate-decarboxylating): sfcA (ECRM13516_1835).
- Pyruvate => Acetate. Pyruvate + Ubiquinone + H2O <=> Acetate + Ubiquinol + CO2 (R03145, EC 1.2.5.1). Catalysed by pyruvate dehydrogenase (quinone): poxB (ECRM13516_0910).
- Acetyl-CoA => Malonyl-CoA. ATP + Acetyl-CoA + HCO3- <=> ADP + Orthophosphate + Malonyl-CoA (R00742, EC 6.4.1.2). Catalysed by acetyl-CoA carboxylase, biotin carboxylase subunit: accC (ECRM13516_4013); acetyl-CoA carboxylase carboxyl transferase subunit alpha: accA (ECRM13516_0195); acetyl-CoA carboxylase carboxyl transferase subunit beta: accD (ECRM13516_3017); acetyl-CoA carboxylase biotin carboxyl carrier protein: accB (ECRM13516_4012).
- Acetyl-CoA => alpha-Isopropylmalate. alpha-Isopropylmalate + CoA <=> Acetyl-CoA + 3-Methyl-2-oxobutanoic acid + H2O (R01213, EC 2.3.3.13). Catalysed by 2-isopropylmalate synthase: leuA (ECRM13516_0079).
- Pyruvate <=> (R)-Lactate. (R)-Lactate + Quinone <=> Pyruvate + Hydroquinone (R11591, EC 1.1.5.12). Catalysed by D-lactate dehydrogenase (quinone): dld (ECRM13516_2837).
- (R)-Lactate <=> Pyruvate. (R)-Lactate + NAD+ <=> Pyruvate + NADH + H+ (R00704, EC 1.1.1.28). Catalysed by D-lactate dehydrogenase (quinone): dld; D-lactate dehydrogenase: ldhA (ECRM13516_1746).
- Oxaloacetate <=> Phosphoenolpyruvate. ATP + Oxaloacetate <=> ADP + Phosphoenolpyruvate + CO2 (R00341, EC 4.1.1.49). Catalysed by phosphoenolpyruvate carboxykinase (ATP): pckA (ECRM13516_4144).
- Phosphoenolpyruvate => Pyruvate. Nucleoside triphosphate + Pyruvate <=> NDP + Phosphoenolpyruvate (R02320, EC 2.7.1.40). Catalysed by pyruvate kinase: pykF, pykA.
- (S)-Malate <=> Fumarate. (S)-Malate <=> Fumarate + H2O (R01082, EC 4.2.1.2). Catalysed by fumarate hydratase D: ECRM13516_2073; fumarate hydratase, class I: ECRM13516_0693, fumA (ECRM13516_2006), fumB (ECRM13516_5005); fumarate hydratase, class II: fumC (ECRM13516_2005); fumarate hydratase E: yggD (ECRM13516_3657).
- Fumarate => Succinate. Quinone + Succinate <=> Hydroquinone + Fumarate (R02164, EC 1.3.5.1). Catalysed by succinate dehydrogenase flavoprotein subunit: frdA (ECRM13516_5191); succinate dehydrogenase iron-sulfur subunit: frdB (ECRM13516_5192); succinate dehydrogenase subunit C: frdC (ECRM13516_5193); succinate dehydrogenase subunit D: frdD (ECRM13516_5194).
- (S)-Malate <=> Oxaloacetate. (S)-Malate + FAD <=> Oxaloacetate + FADH2 (R01257, EC 1.1.5.4). Catalysed by malate dehydrogenase (quinone): yojH (ECRM13516_2915).
- (S)-Lactate => Pyruvate. (S)-Lactate + 2 Ferricytochrome c <=> Pyruvate + 2 Ferrocytochrome c + 2 H+ (R00196, EC 1.1.2.3). Catalysed by L-lactate dehydrogenase (cytochrome): lldD (ECRM13516_4395).
- Ethanol <=> Acetaldehyde. Ethanol + NADP+ <=> Acetaldehyde + NADPH + H+ (R00746, EC 1.1.1.2). Catalysed by alcohol/geraniol dehydrogenase (NADP+): yjgB (ECRM13516_5083); alcohol dehydrogenase (NADP+): yahK (ECRM13516_0303).
- Acetaldehyde <=> Acetyl-CoA. Acetaldehyde + CoA + NAD+ <=> Acetyl-CoA + NADH + H+ (R00228, EC 1.2.1.10). Catalysed by aldehyde dehydrogenase: eutE (ECRM13516_3132); acetaldehyde dehydrogenase / alcohol dehydrogenase: adhE (ECRM13516_1567); acetaldehyde dehydrogenase: mhpF (ECRM13516_0331).
- Acetaldehyde <=> Acetate. Acetaldehyde + NADP+ + H2O <=> Acetate + NADPH + H+ (R00711, EC 1.2.1.-). Catalysed by aldehyde dehydrogenase: aldB (ECRM13516_4378).
- Ethanol <=> Acetaldehyde. Ethanol + NAD+ <=> Acetaldehyde + NADH + H+ (R00754, EC 1.1.1.1). Catalysed by S-(hydroxymethyl)glutathione dehydrogenase / alcohol dehydrogenase: adhC (ECRM13516_0336); alcohol dehydrogenase: eutG (ECRM13516_3130); acetaldehyde dehydrogenase / alcohol dehydrogenase: adhE; alcohol dehydrogenase, propanol-preferring: adhP (ECRM13516_1834); alcohol dehydrogenase: yiaY (ECRM13516_4380).
- (R)-S-Lactoylglutathione => (R)-Lactate. (R)-S-Lactoylglutathione + H2O <=> Glutathione + (R)-Lactate (R01736, EC 3.1.2.6). Catalysed by hydroxyacylglutathione hydrolase: gloB (ECRM13516_0223), ycbL (ECRM13516_0967).
- (R)-Lactaldehyde <=> Methylglyoxal. (R)-Lactaldehyde + NAD+ <=> Methylglyoxal + NADH + H+ (R02527, EC 1.1.1.79). Catalysed by glyoxylate/hydroxypyruvate reductase: ycdW (ECRM13516_1274).
- Methylglyoxal => Pyruvate. Methylglyoxal + NAD+ + H2O <=> Pyruvate + NADH + H+ (R00203, EC 1.2.1.22). Catalysed by lactaldehyde dehydrogenase / glycolaldehyde dehydrogenase: aldA (ECRM13516_1777).
- (S)-Lactaldehyde => (S)-Lactate. (S)-Lactaldehyde + NAD+ + H2O <=> (S)-Lactate + NADH + H+ (R01446, EC 1.2.1.22). Catalysed by lactaldehyde dehydrogenase / glycolaldehyde dehydrogenase: aldA.
- Methylglyoxal => (R)-Lactate. (R)-Lactate <=> Methylglyoxal + H2O (R09796, EC 4.2.1.130). Catalysed by D-lactate dehydratase / protein deglycase: yedU (ECRM13516_2449).
- (R)-S-Lactoylglutathione <=> Methylglyoxal. (R)-S-Lactoylglutathione <=> Glutathione + Methylglyoxal (R02530, EC 4.4.1.5). Catalysed by lactoylglutathione lyase: gloA (ECRM13516_2047).

Other genes on the map:
- yiaE (ECRM13516_4349): 2-ketoaldonate reductase, broad specificity [K00090; EC 1.1.1.79, 1.1.1.81, 1.1.1.215]

Compounds on the reference map, across all species:
Pyruvate; Acetyl-CoA; Acetate; Oxaloacetate; Succinate; Formate; Thiamin diphosphate; Phosphoenolpyruvate; Malonyl-CoA; Acetaldehyde; Fumarate; (S)-Malate; (S)-Lactate; Acetyl phosphate; (R)-Lactate; Acetoacetyl-CoA; (S)-Lactaldehyde; Ethanol; Methylglyoxal; (R)-Lactaldehyde; (R)-2-Hydroxybutane-1,2,4-tricarboxylate; (R)-2-Ethylmalate; alpha-Isopropylmalate; Acetylenedicarboxylate; (R)-S-Lactoylglutathione; 2-Hydroxyethylenedicarboxylate; 2-(alpha-Hydroxyethyl)thiamine diphosphate; Acetyl adenylate; 2-Propylmalate; Enzyme N6-(lipoyl)lysine; Enzyme N6-(dihydrolipoyl)lysine; [Dihydrolipoyllysine-residue acetyltransferase] S-acetyldihydrolipoyllysine

Modules complete in this genome:
- Phosphate acetyltransferase-acetate kinase pathway, acetyl-CoA => acetate (M00579)
- CAM (Crassulacean acid metabolism), dark (M00168)
- Pyruvate oxidation, pyruvate => acetyl-CoA (M00307)

Related pathways:
- Glycolysis / Gluconeogenesis; Citrate cycle (TCA cycle); Fatty acid biosynthesis; Alanine, aspartate and glutamate metabolism; Glycine, serine and threonine metabolism; Valine, leucine and isoleucine biosynthesis; Lysine biosynthesis; Glyoxylate and dicarboxylate metabolism; Propanoate metabolism; Butanoate metabolism; Nicotinate and nicotinamide metabolism
